faecalibacterium_taiwanense (brovolia/bacmodel): crotonyl-CoA/ethylmalonyl-CoA/hydroxybutyryl-CoA cycle (engineered)
Organism: Faecalibacterium taiwanense
5 reactions and 2 genes.

1. acyl-CoA oxidase (octadecanoyl-CoA), peroxisomal (rxn09475_c0), EC 1.3.3.6
   H+ + O2 + strcoa → H2O2 + (2E)-Octadecenoyl-CoA  (cytosol)
   Genes: scaffold2_size492260_161 or scaffold6_size222276_116

2. acyl-CoA oxidase (hexadecanoyl-CoA), peroxisomal (rxn09476_c0), EC 1.3.3.6
   O2 + Palmitoyl-CoA → H2O2 + (2E)-Hexadecenoyl-CoA  (cytosol)
   Genes: scaffold2_size492260_161 or scaffold6_size222276_116

3. acyl-CoA oxidase (rxn09477_c0), EC 1.3.3.6
   O2 + Myristoyl-CoA → H2O2 + (2E)-Tetradecenoyl-CoA  (cytosol)
   Genes: scaffold2_size492260_161 or scaffold6_size222276_116

4. acyl-CoA oxidase (dodecanoyl-CoA), peroxisomal (rxn09478_c0), EC 1.3.3.6
   O2 + Lauroyl-CoA → H2O2 + (2E)-Dodecenoyl-CoA  (cytosol)
   Genes: scaffold2_size492260_161 or scaffold6_size222276_116

5. acyl-CoA oxidase (decanoyl-CoA), peroxisomal (rxn09479_c0), EC 1.3.3.6
   O2 + Decanoyl-CoA → H2O2 + (2E)-Decenoyl-CoA  (cytosol)
   Genes: scaffold2_size492260_161 or scaffold6_size222276_116